One subsystem of lane122s000521_bin.2.p (franciscozorrilla/soil_auxo), a genome-scale metabolic model of an organism or community that the file does not name: 7 reactions and 1 gene.
The model file names no subsystems; reactions are grouped by the subsystem or pathway that their identifiers have in BiGG, VMH, KEGG or MetaCyc, so a group may be only a fragment of its pathway.

1. Hydrolysis of galactomannan
   Galactomannan(n=4 repeat units mannose, alpha-1,4 man) + 3 H2O -> D-Galactose + 3 D-Mannose  (cytosol)
   Genes: NODE_4_length_347019_cov_11_498882_71

2. Hydrolysis of galactomannan
   Galactomannan(n=6 repeat units mannose, alpha-1,4 man) + 5 H2O -> 2 D-Galactose + 4 D-Mannose  (cytosol)
   Genes: NODE_4_length_347019_cov_11_498882_71

3. Hydrolysis of glucomannan
   Glucomannan (n=4 repeat units, glc beta-1,4 man) + 3 H2O -> D-Glucose + 3 D-Mannose  (cytosol)
   Genes: NODE_4_length_347019_cov_11_498882_71

4. Hydrolysis of glucomannan
   Glucomannan (n=6 repeat units, glc beta-1,4 man) + 5 H2O -> 2 D-Glucose + 4 D-Mannose  (cytosol)
   Genes: NODE_4_length_347019_cov_11_498882_71

5. Mannase
   H2O + Mannotetraose -> D-Mannose + Mannotriose (beta-1,4)  (cytosol)
   Genes: NODE_4_length_347019_cov_11_498882_71

6. Mannase
   H2O + Mannotriose (beta-1,4) -> D-Mannose + Mannobiose (beta-1,4)  (cytosol)
   Genes: NODE_4_length_347019_cov_11_498882_71

7. Mannase
   H2O + Mannobiose (beta-1,4) -> 2 D-Mannose  (cytosol)
   Genes: NODE_4_length_347019_cov_11_498882_71

Subsystem: Mannan Metabolism